AGORA2 Escherichia coli PA8: Propanoate metabolism
Organism: Escherichia coli PA8
11 reactions and 13 genes.

1. Acetoacetyl Coenzyme A:Acetate Coa-Transferase (AACOAT), EC 6.2.1.16
   Acetoacetate + ATP + CoA → Acetoacetyl-CoA + AMP + Diphosphate  (cytosol)
   Genes: ECPA8_RS12945 and unknown gene
   Rhea 16120; KEGG R01357; MetaNetX MNXR95136

2. Methylmalonyl-CoA mutase (MMM2r), EC 5.4.99.2
   Succinyl-CoA ⇌ (R)-methylmalonyl-CoA(5-)  (cytosol)
   Genes: ECPA8_RS06220
   MetaNetX MNXR3604

3. 2-Oxobutanoate formate lyase (OBTFL), EC 2.3.1.54
   2-Oxobutanoate + CoA → Formate + Propanoyl-CoA  (cytosol)
   Genes: (ECPA8_RS10360 or ECPA8_RS04515 or ECPA8_RS05350) or ECPA8_RS05350
   MetaNetX MNXR3938

4. 2-Methylcitrate Synthase (MCITS), EC 2.3.3.5
   H2O + Oxaloacetate + Propanoyl-CoA → 2-methylcitrate(3-) + CoA + H+  (cytosol)
   Genes: ECPA8_RS20480
   Rhea 23783; KEGG R00931; MetaNetX MNXR101417

5. 2-methylcitrate dehydratase (MCITD), EC 4.2.1.79
   2-methylcitrate(3-) → (Z)-but-2-ene-1,2,3-tricarboxylate + H2O  (cytosol)
   Genes: ECPA8_RS20475
   MetaNetX MNXR33677

6. 2-methylisocitrate dehydratase (MICITD), EC 4.2.1.99
   (Z)-but-2-ene-1,2,3-tricarboxylate + H2O → (2S,3R)-3-hydroxybutane-1,2,3-tricarboxylate  (cytosol)

7. methylisocitrate lyase (MCITL2), EC 4.1.3.30
   (2S,3R)-3-hydroxybutane-1,2,3-tricarboxylate ⇌ Pyruvate + Succinate  (cytosol)
   Genes: ECPA8_RS20485
   MetaNetX MNXR3442

8. Phosphate acetyltransferase (PTA2), EC 2.3.1.8
   phosphate + Propanoyl-CoA → CoA + Propanoyl phosphate  (cytosol)
   Genes: ECPA8_RS09465
   MetaNetX MNXR4501

9. Propionate kinase (PPAKr), EC 2.7.2.1
   ADP + Propanoyl phosphate ⇌ ATP + Propionate  (cytosol)
   Genes: (ECPA8_RS09470 or ECPA8_RS05345) or ECPA8_RS05345
   MetaNetX MNXR4375

10. Acetate Coenzyme A Ligase (ADP-Forming) (ACCOAL), EC 6.2.1.13
   ATP + CoA + Propionate → ADP + phosphate + Propanoyl-CoA  (cytosol)
   Genes: ECPA8_RS00960 and ECPA8_RS20470
   MetaNetX MNXR95221

11. Acetyl Coenzyme A Synthase (Propionate) (ACS2), EC 6.2.1.17
   ATP + CoA + Propionate → AMP + Propanoyl-CoA + Diphosphate  (cytosol)
   Genes: ECPA8_RS20470
   MetaNetX MNXR95222